Hexuronide and Hexuronate Degradation (SMP0427975)

Organism: Bacteroides salyersiae WAL 10018 = DSM 18765 = JCM 12988
Category: Metabolite Pathway / Metabolic
Propagated by homology from SMP0000854

Summary
Beta-D-glucuronosides, D-glucuronate and D-fructuronate can be used as a source of carbon for E.coli. They are imported into E.coli's periplasmic space by membrane-associated protein (UidC/gusC), and are further imported into cytoplasm by hydrogen symporter. Beta-glucuronides undergoes hydrolysis by beta-D-glucuronidase to form D-glucuronate. D-glucuronate is isomerized by D-glucuronate isomerase to form D-fructuronate. D-fructuronate is further reduced to D-mannonate by D-mannonate oxidoreductase. D-mannonate dehydratase dehydrated to yield 2-dehydro-3-deoxy-D-gluconate. At this point, a common enzyme, 2-keto-3-deoxygluconokinase, phosphorylates 2-dehydro-3-deoxy-D-gluconate to yield 2-dehydro-3-deoxy-D-gluconate-6-phosphate. This product is then process by KHG/KDPG aldolase which in turn produces D-Glyceraldehyde 3-phosphate and Pyruvic Acid which then go into their respective sub pathways: glycolysis and pyruvate dehydrogenase. The pathway can also start from 3 other points: a hydrogen ion symporter (gluconate/fructuronate transporter GntP) of D-fructuronate, a hydrogen ion symporter (Hexuronate transporter) of aldehydo-D-galacturonate that spontaneously turns into D-tagaturonate. This compound can also be obtained by the reaction of aldehydo-L-galactonate with a NAD dependent l-galactonate oxidoreductase resulting in the release of NADH, hydrogen ion. Tagaturonate then undergoes an NADH-dependent reduction to D-altronate through an altronate oxidoreductase. D-altronate undergoes dehydration to yield 2-dehydro-3-deoxy-D-gluconate, the third and last point where the reaction can start from a hydrogen symporter of a 2-dehydro-3-deoy-D-gluconate.